P2_F2 (Mvgnu/glyclact): Phosphonate and phosphate metabolism
Organism: an organism or community that the file does not name
3 reactions and 1 gene.
The model file names no subsystems; reactions are grouped by the subsystem or pathway that their identifiers have in BiGG, VMH, KEGG or MetaCyc, so a group may be only a fragment of its pathway.

1. PHHL2
   Phosphonoacetaldehyde + H2O + H+ + NAD+ → NADH + Phosphonoacetate  (cytosol)

2. PHHL
   H2O + Phosphonoacetate ⇌ Acetate + 3 H+ + Phosphate  (cytosol)
   Genes: GBIGEBHN_02610

3. PHNO
   H2O + NAD+ + Phosphonate ⇌ 3 H+ + NADH + Phosphate  (cytosol)